One subsystem of BiGGr 562_13545, a genome-scale metabolic model of Escherichia coli (genome 562.13545): 7 reactions and 9 genes.
The model file names no subsystems; reactions are grouped by the subsystem or pathway that their identifiers have in BiGG, VMH, KEGG or MetaCyc, so a group may be only a fragment of its pathway.

1. Isocitrate lyase, EC 4.1.3.1
   isocitrate(3-) => glyoxylate + succinate(2-)  (cytosol)
   Genes: NDEOHFAL_04149

2. malate synthase, EC 2.3.3.9
   acetyl-CoA(4-) + glyoxylate + H2O => coenzyme A(4-) + hydron + (S)-malate(2-)  (cytosol)
   Genes: NDEOHFAL_04148
   Rhea 18181

3. malic enzyme (NAD), EC 1.1.1.38, 1.1.1.39
   (S)-malate(2-) + NAD(1-) => CO2 + NADH(2-) + pyruvate  (cytosol)
   Genes: NDEOHFAL_01569
   Rhea 12653

4. malic enzyme (NADP), EC 1.1.1.40
   (S)-malate(2-) + NADP(3-) => CO2 + NADPH(4-) + pyruvate  (cytosol)
   Genes: NDEOHFAL_02543
   Rhea 18253

5. inorganic triphosphatase, EC 3.6.1.25
   H2O + triphosphate(4-) => hydron + phosphate + diphosphate(3-)  (cytosol)
   Genes: NDEOHFAL_02584 or NDEOHFAL_02847 or NDEOHFAL_03170
   Rhea 14157

6. phosphoenolpyruvate carboxykinase, EC 4.1.1.49
   ATP(4-) + oxaloacetate(2-) => ADP(3-) + CO2 + phosphonatoenolpyruvate  (cytosol)
   Genes: NDEOHFAL_03513
   Rhea 18617

7. phosphoenolpyruvate carboxylase, EC 4.1.1.31
   CO2 + H2O + phosphonatoenolpyruvate => hydron + oxaloacetate(2-) + phosphate  (cytosol)
   Genes: NDEOHFAL_04090

Subsystem: Anaplerotic Reactions